Drug metabolism in Acinetobacter baumannii ABNIH5
Subsystem of AGORA2 Acinetobacter baumannii ABNIH5, a genome-scale metabolic model of Acinetobacter baumannii ABNIH5, version 2.01. It holds 6 reactions and 2 genes.

1. Chloramphenicol Microbiota nitroreduction (CAP_NR)
   Chloramphenicol + proton + Nicotinamide adenine dinucleotide phosphate - reduced <=> Water + Nicotinamide adenine dinucleotide phosphate + Nitrosochloramphenicol  (cytosol)
   Genes: 1094469.3.2815.peg or 1094469.3.3006.peg

2. Cytochrome Cbb3 oxidase (Ubiquinol), periplasmatic (CCOuqpp)
   4 proton [cytosol] + 0.5 O2 [cytosol] + Ubiquinol-8 [cytosol] => Water [cytosol] + 4 proton [periplasm] + Ubiquinone-8 [cytosol]

3. Clonazepam Microbiota nitroreduction (CZP_NR)
   Clonazepam + 3 proton + 3 Nicotinamide adenine dinucleotide phosphate - reduced <=> 7-Aminoclonazepam + 2 Water + 3 Nicotinamide adenine dinucleotide phosphate  (cytosol)
   Genes: 1094469.3.2815.peg or 1094469.3.3006.peg

4. H+/K+ Gastric/Non-Gastric P-ATPase And ABC ATPase, periplasmatic (HKtpp), EC 3.6.3.10, 3.6.3.12
   ATP [cytosol] + Water [cytosol] + potassium [periplasm] => ADP [cytosol] + proton [periplasm] + potassium [cytosol] + hydrogenphosphate [cytosol]

5. Nitrazepam Microbiota nitroreduction (NZP_NR)
   3 proton + 3 Nicotinamide adenine dinucleotide phosphate - reduced + Nitrazepam, Benzalin, Neozepam <=> 7-Amino Nitrozepam + 2 Water + 3 Nicotinamide adenine dinucleotide phosphate  (cytosol)
   Genes: 1094469.3.2815.peg or 1094469.3.3006.peg

6. NAD(P) transhydrogenase, periplasmatic (THD2pp), EC 1.6.1.1
   2 proton [periplasm] + Nicotinamide adenine dinucleotide - reduced [cytosol] + Nicotinamide adenine dinucleotide phosphate [cytosol] => 2 proton [cytosol] + Nicotinamide adenine dinucleotide [cytosol] + Nicotinamide adenine dinucleotide phosphate - reduced [cytosol]

Genes: 1094469.3.2815.peg, 1094469.3.3006.peg